A KEGG organism pathway
Organism: Staphylococcus aureus subsp. aureus LGA251 (MRSA) (Prokaryotes > Bacteria > Bacilli > Staphylococcus)
Projected from a reference pathway through KEGG orthologs, so not all of it need apply to this organism.

## Reaction sequence 1
Step 1: Acetyl-[acyl-carrier protein] + Malonyl-[acyl-carrier protein] => Acetoacetyl-[acp]. Acetyl-[acyl-carrier protein] + Malonyl-[acyl-carrier protein] <=> Acetoacetyl-[acp] + CO2 + Acyl-carrier protein (R04355, EC 2.3.1.179). Catalysed by 3-oxoacyl-[acyl-carrier-protein] synthase II: fabF (SARLGA251_09010).
Step 2: Acetoacetyl-[acp] => (3R)-3-Hydroxybutanoyl-[acyl-carrier protein]. (3R)-3-Hydroxybutanoyl-[acyl-carrier protein] + NADP+ <=> Acetoacetyl-[acp] + NADPH + H+ (R04533, EC 1.1.1.100). Catalysed by 3-oxoacyl-[acyl-carrier protein] reductase: fabG (SARLGA251_11420), SARLGA251_11910.
Step 3: (3R)-3-Hydroxybutanoyl-[acyl-carrier protein] => But-2-enoyl-[acyl-carrier protein]. (3R)-3-Hydroxybutanoyl-[acyl-carrier protein] <=> But-2-enoyl-[acyl-carrier protein] + H2O (R04428, EC 4.2.1.59). Catalysed by 3-hydroxyacyl-[acyl-carrier-protein] dehydratase: fabZ (SARLGA251_19000).
Step 4: But-2-enoyl-[acyl-carrier protein] => Butyryl-[acp]. Butyryl-[acp] + NAD+ <=> But-2-enoyl-[acyl-carrier protein] + NADH + H+ (R04429, EC 1.3.1.9). Catalysed by enoyl-[acyl-carrier protein] reductase I: fabI (SARLGA251_09260). Alternatively: Butyryl-[acp] + NADP+ <=> But-2-enoyl-[acyl-carrier protein] + NADPH + H+ (R04430, EC 1.3.1.10). Catalysed by enoyl-[acyl-carrier protein] reductase I: fabI.
Step 5: Butyryl-[acp] + Malonyl-[acyl-carrier protein] => 3-Oxohexanoyl-[acp]. Butyryl-[acp] + Malonyl-[acyl-carrier protein] <=> 3-Oxohexanoyl-[acp] + CO2 + Acyl-carrier protein (R04952, EC 2.3.1.179). Catalysed by 3-oxoacyl-[acyl-carrier-protein] synthase II: fabF.
Step 6: 3-Oxohexanoyl-[acp] => (3R)-3-Hydroxyhexanoyl-[acyl-carrier protein]. (3R)-3-Hydroxyhexanoyl-[acyl-carrier protein] + NADP+ <=> 3-Oxohexanoyl-[acp] + NADPH + H+ (R04953, EC 1.1.1.100). Catalysed by 3-oxoacyl-[acyl-carrier protein] reductase: fabG, SARLGA251_11910.
Step 7: (3R)-3-Hydroxyhexanoyl-[acyl-carrier protein] => trans-Hex-2-enoyl-[acp]. (3R)-3-Hydroxyhexanoyl-[acyl-carrier protein] <=> trans-Hex-2-enoyl-[acp] + H2O (R04954, EC 4.2.1.59). Catalysed by 3-hydroxyacyl-[acyl-carrier-protein] dehydratase: fabZ.
Step 8: trans-Hex-2-enoyl-[acp] => Hexanoyl-[acp]. Hexanoyl-[acp] + NAD+ <=> trans-Hex-2-enoyl-[acp] + NADH + H+ (R04955, EC 1.3.1.9). Catalysed by enoyl-[acyl-carrier protein] reductase I: fabI. Alternatively: Hexanoyl-[acp] + NADP+ <=> trans-Hex-2-enoyl-[acp] + NADPH + H+ (R04956, EC 1.3.1.10). Catalysed by enoyl-[acyl-carrier protein] reductase I: fabI.
Step 9: Hexanoyl-[acp] + Malonyl-[acyl-carrier protein] => 3-Oxooctanoyl-[acp]. Hexanoyl-[acp] + Malonyl-[acyl-carrier protein] <=> 3-Oxooctanoyl-[acp] + CO2 + Acyl-carrier protein (R04957, EC 2.3.1.179). Catalysed by 3-oxoacyl-[acyl-carrier-protein] synthase II: fabF.
Step 10: 3-Oxooctanoyl-[acp] => (3R)-3-Hydroxyoctanoyl-[acyl-carrier protein]. (3R)-3-Hydroxyoctanoyl-[acyl-carrier protein] + NADP+ <=> 3-Oxooctanoyl-[acp] + NADPH + H+ (R04536, EC 1.1.1.100). Catalysed by 3-oxoacyl-[acyl-carrier protein] reductase: fabG, SARLGA251_11910.
Step 11: (3R)-3-Hydroxyoctanoyl-[acyl-carrier protein] => trans-Oct-2-enoyl-[acp]. (3R)-3-Hydroxyoctanoyl-[acyl-carrier protein] <=> trans-Oct-2-enoyl-[acp] + H2O (R04537, EC 4.2.1.59). Catalysed by 3-hydroxyacyl-[acyl-carrier-protein] dehydratase: fabZ.
Step 12: trans-Oct-2-enoyl-[acp] => Octanoyl-[acp]. Octanoyl-[acp] + NAD+ <=> trans-Oct-2-enoyl-[acp] + NADH + H+ (R04958, EC 1.3.1.9). Catalysed by enoyl-[acyl-carrier protein] reductase I: fabI. Alternatively: Octanoyl-[acp] + NADP+ <=> trans-Oct-2-enoyl-[acp] + NADPH + H+ (R04959, EC 1.3.1.10). Catalysed by enoyl-[acyl-carrier protein] reductase I: fabI.
Step 13: Octanoyl-[acp] + Malonyl-[acyl-carrier protein] => 3-Oxodecanoyl-[acp]. Octanoyl-[acp] + Malonyl-[acyl-carrier protein] <=> 3-Oxodecanoyl-[acp] + CO2 + Acyl-carrier protein (R04960, EC 2.3.1.179). Catalysed by 3-oxoacyl-[acyl-carrier-protein] synthase II: fabF.
Step 14: 3-Oxodecanoyl-[acp] => (3R)-3-Hydroxydecanoyl-[acyl-carrier protein]. (3R)-3-Hydroxydecanoyl-[acyl-carrier protein] + NADP+ <=> 3-Oxodecanoyl-[acp] + NADPH (R04534, EC 1.1.1.100). Catalysed by 3-oxoacyl-[acyl-carrier protein] reductase: fabG, SARLGA251_11910.
Step 15: (3R)-3-Hydroxydecanoyl-[acyl-carrier protein] => trans-Dec-2-enoyl-[acp]. (3R)-3-Hydroxydecanoyl-[acyl-carrier protein] <=> trans-Dec-2-enoyl-[acp] + H2O (R04535, EC 4.2.1.59). Catalysed by 3-hydroxyacyl-[acyl-carrier-protein] dehydratase: fabZ.
Step 16: trans-Dec-2-enoyl-[acp] => Decanoyl-[acp]. Decanoyl-[acp] + NAD+ <=> trans-Dec-2-enoyl-[acp] + NADH + H+ (R04961, EC 1.3.1.9). Catalysed by enoyl-[acyl-carrier protein] reductase I: fabI. Alternatively: Decanoyl-[acp] + NADP+ <=> trans-Dec-2-enoyl-[acp] + NADPH + H+ (R04962, EC 1.3.1.10). Catalysed by enoyl-[acyl-carrier protein] reductase I: fabI.
Step 17: Decanoyl-[acp] + Malonyl-[acyl-carrier protein] => 3-Oxododecanoyl-[acp]. Decanoyl-[acp] + Malonyl-[acyl-carrier protein] <=> 3-Oxododecanoyl-[acp] + CO2 + Acyl-carrier protein (R04963, EC 2.3.1.179). Catalysed by 3-oxoacyl-[acyl-carrier-protein] synthase II: fabF.
Step 18: 3-Oxododecanoyl-[acp] => (3R)-3-Hydroxydodecanoyl-[acyl-carrier protein]. (3R)-3-Hydroxydodecanoyl-[acyl-carrier protein] + NADP+ <=> 3-Oxododecanoyl-[acp] + NADPH + H+ (R04964, EC 1.1.1.100). Catalysed by 3-oxoacyl-[acyl-carrier protein] reductase: fabG, SARLGA251_11910.
Step 19: (3R)-3-Hydroxydodecanoyl-[acyl-carrier protein] => trans-Dodec-2-enoyl-[acp]. (3R)-3-Hydroxydodecanoyl-[acyl-carrier protein] <=> trans-Dodec-2-enoyl-[acp] + H2O (R04965, EC 4.2.1.59). Catalysed by 3-hydroxyacyl-[acyl-carrier-protein] dehydratase: fabZ.
Step 20: trans-Dodec-2-enoyl-[acp] => Dodecanoyl-[acyl-carrier protein]. Dodecanoyl-[acyl-carrier protein] + NAD+ <=> trans-Dodec-2-enoyl-[acp] + NADH + H+ (R04724, EC 1.3.1.9). Catalysed by enoyl-[acyl-carrier protein] reductase I: fabI. Alternatively: Dodecanoyl-[acyl-carrier protein] + NADP+ <=> trans-Dodec-2-enoyl-[acp] + NADPH + H+ (R04725, EC 1.3.1.10). Catalysed by enoyl-[acyl-carrier protein] reductase I: fabI.
Step 21: Dodecanoyl-[acyl-carrier protein] + Malonyl-[acyl-carrier protein] => 3-Oxotetradecanoyl-[acp]. Dodecanoyl-[acyl-carrier protein] + Malonyl-[acyl-carrier protein] <=> 3-Oxotetradecanoyl-[acp] + CO2 + Acyl-carrier protein (R04726, EC 2.3.1.179). Catalysed by 3-oxoacyl-[acyl-carrier-protein] synthase II: fabF.
Step 22: 3-Oxotetradecanoyl-[acp] => (3R)-3-Hydroxytetradecanoyl-[acyl-carrier protein]. (3R)-3-Hydroxytetradecanoyl-[acyl-carrier protein] + NADP+ <=> 3-Oxotetradecanoyl-[acp] + NADPH + H+ (R04566, EC 1.1.1.100). Catalysed by 3-oxoacyl-[acyl-carrier protein] reductase: fabG, SARLGA251_11910.
Step 23: (3R)-3-Hydroxytetradecanoyl-[acyl-carrier protein] => trans-Tetradec-2-enoyl-[acp]. (3R)-3-Hydroxytetradecanoyl-[acyl-carrier protein] <=> trans-Tetradec-2-enoyl-[acp] + H2O (R04568, EC 4.2.1.59). Catalysed by 3-hydroxyacyl-[acyl-carrier-protein] dehydratase: fabZ.
Step 24: trans-Tetradec-2-enoyl-[acp] => Tetradecanoyl-[acp]. Tetradecanoyl-[acp] + NAD+ <=> trans-Tetradec-2-enoyl-[acp] + NADH + H+ (R04966, EC 1.3.1.9). Catalysed by enoyl-[acyl-carrier protein] reductase I: fabI. Alternatively: Tetradecanoyl-[acp] + NADP+ <=> trans-Tetradec-2-enoyl-[acp] + NADPH + H+ (R04967, EC 1.3.1.10). Catalysed by enoyl-[acyl-carrier protein] reductase I: fabI.
Step 25: Tetradecanoyl-[acp] + Malonyl-[acyl-carrier protein] => 3-Oxohexadecanoyl-[acp]. Tetradecanoyl-[acp] + Malonyl-[acyl-carrier protein] <=> 3-Oxohexadecanoyl-[acp] + CO2 + Acyl-carrier protein (R04968, EC 2.3.1.179). Catalysed by 3-oxoacyl-[acyl-carrier-protein] synthase II: fabF.
Step 26: 3-Oxohexadecanoyl-[acp] => (3R)-3-Hydroxypalmitoyl-[acyl-carrier protein]. (3R)-3-Hydroxypalmitoyl-[acyl-carrier protein] + NADP+ <=> 3-Oxohexadecanoyl-[acp] + NADPH + H+ (R04543, EC 1.1.1.100). Catalysed by 3-oxoacyl-[acyl-carrier protein] reductase: fabG, SARLGA251_11910.
Step 27: (3R)-3-Hydroxypalmitoyl-[acyl-carrier protein] => trans-Hexadec-2-enoyl-[acp]. (3R)-3-Hydroxypalmitoyl-[acyl-carrier protein] <=> trans-Hexadec-2-enoyl-[acp] + H2O (R04544, EC 4.2.1.59). Catalysed by 3-hydroxyacyl-[acyl-carrier-protein] dehydratase: fabZ.
Step 28: trans-Hexadec-2-enoyl-[acp] => Hexadecanoyl-[acp]. Hexadecanoyl-[acp] + NAD+ <=> trans-Hexadec-2-enoyl-[acp] + NADH + H+ (R04969, EC 1.3.1.9). Catalysed by enoyl-[acyl-carrier protein] reductase I: fabI. Alternatively: Hexadecanoyl-[acp] + NADP+ <=> trans-Hexadec-2-enoyl-[acp] + NADPH + H+ (R04970, EC 1.3.1.10). Catalysed by enoyl-[acyl-carrier protein] reductase I: fabI.

## Reaction sequence 2 (genes listed for only part of it)
Step 1: Acetyl-CoA => Malonyl-CoA. ATP + Acetyl-CoA + HCO3- <=> ADP + Orthophosphate + Malonyl-CoA (R00742, EC 6.4.1.2). Catalysed by acetyl-CoA carboxylase, biotin carboxylase subunit: accC (SARLGA251_14330), SARLGA251_15090; acetyl-CoA carboxylase carboxyl transferase subunit alpha: accA (SARLGA251_15910); acetyl-CoA carboxylase carboxyl transferase subunit beta: accD (SARLGA251_15920); acetyl-CoA carboxylase biotin carboxyl carrier protein: accB (SARLGA251_14340), SARLGA251_15100.
Step 2: Malonyl-CoA => Malonyl-[acyl-carrier protein]. Malonyl-CoA + Acyl-carrier protein <=> CoA + Malonyl-[acyl-carrier protein] (R01626, EC 2.3.1.39). Catalysed by [acyl-carrier-protein] S-malonyltransferase: fabD (SARLGA251_11410).
Step 3: From the substrate of step 1: Acetyl-CoA => Acetyl-[acyl-carrier protein]. Reaction R01624. No gene is listed for this step.
Step 4: Acetyl-[acyl-carrier protein] + Malonyl-[acyl-carrier protein] => Acetoacetyl-[acp]. Reaction R04355 (fabF), as in step 1 of reaction sequence 1.
  Alternative to steps 3-4: Acetyl-CoA + Malonyl-[acyl-carrier protein] => Acetoacetyl-[acp]. Acetyl-CoA + Malonyl-[acyl-carrier protein] <=> Acetoacetyl-[acp] + CoA + CO2 (R10707, EC 2.3.1.180). Catalysed by 3-oxoacyl-[acyl-carrier-protein] synthase III: fabH (SARLGA251_09000).

## Further reactions
  (S)-3-Hydroxyhexadecanoyl-CoA <=> 3-Oxopalmitoyl-CoA. (S)-3-Hydroxyhexadecanoyl-CoA + NAD+ <=> 3-Oxopalmitoyl-CoA + NADH + H+ (R04737, EC 1.1.1.35). Catalysed by 3-hydroxyacyl-CoA dehydrogenase: fadB (SARLGA251_01960).
  3-Oxopalmitoyl-CoA <=> Tetradecanoyl-CoA + Acetyl-CoA. Tetradecanoyl-CoA + Acetyl-CoA <=> CoA + 3-Oxopalmitoyl-CoA (R03991, EC 2.3.1.16). Catalysed by acetyl-CoA acyltransferase: fadA (SARLGA251_01950).
  (S)-3-Hydroxytetradecanoyl-CoA <=> 3-Oxotetradecanoyl-CoA. (S)-3-Hydroxytetradecanoyl-CoA + NAD+ <=> 3-Oxotetradecanoyl-CoA + NADH (R04739, EC 1.1.1.35). Catalysed by 3-hydroxyacyl-CoA dehydrogenase: fadB.
  3-Oxotetradecanoyl-CoA <=> Lauroyl-CoA + Acetyl-CoA. Lauroyl-CoA + Acetyl-CoA <=> CoA + 3-Oxotetradecanoyl-CoA (R03858, EC 2.3.1.16). Catalysed by acetyl-CoA acyltransferase: fadA.
  (S)-3-Hydroxydodecanoyl-CoA <=> 3-Oxododecanoyl-CoA. (S)-3-Hydroxydodecanoyl-CoA + NAD+ <=> 3-Oxododecanoyl-CoA + NADH + H+ (R04741, EC 1.1.1.35). Catalysed by 3-hydroxyacyl-CoA dehydrogenase: fadB.
  3-Oxododecanoyl-CoA <=> Decanoyl-CoA + Acetyl-CoA. Decanoyl-CoA + Acetyl-CoA <=> CoA + 3-Oxododecanoyl-CoA (R04742, EC 2.3.1.16). Catalysed by acetyl-CoA acyltransferase: fadA.
  (S)-Hydroxydecanoyl-CoA <=> 3-Oxodecanoyl-CoA. (S)-Hydroxydecanoyl-CoA + NAD+ <=> 3-Oxodecanoyl-CoA + NADH + H+ (R04743, EC 1.1.1.35). Catalysed by 3-hydroxyacyl-CoA dehydrogenase: fadB.
  3-Oxodecanoyl-CoA <=> Octanoyl-CoA + Acetyl-CoA. Octanoyl-CoA + Acetyl-CoA <=> CoA + 3-Oxodecanoyl-CoA (R03778, EC 2.3.1.16). Catalysed by acetyl-CoA acyltransferase: fadA.
  (S)-3-Hydroxyoctanoyl-CoA <=> 3-Oxooctanoyl-CoA. (S)-3-Hydroxyoctanoyl-CoA + NAD+ <=> 3-Oxooctanoyl-CoA + NADH + H+ (R04745, EC 1.1.1.35). Catalysed by 3-hydroxyacyl-CoA dehydrogenase: fadB.
  3-Oxooctanoyl-CoA <=> Hexanoyl-CoA + Acetyl-CoA. Hexanoyl-CoA + Acetyl-CoA <=> CoA + 3-Oxooctanoyl-CoA (R04747, EC 2.3.1.16). Catalysed by acetyl-CoA acyltransferase: fadA.
  (S)-Hydroxyhexanoyl-CoA <=> 3-Oxohexanoyl-CoA. (S)-Hydroxyhexanoyl-CoA + NAD+ <=> 3-Oxohexanoyl-CoA + NADH + H+ (R04748, EC 1.1.1.35). Catalysed by 3-hydroxyacyl-CoA dehydrogenase: fadB.
  3-Oxohexanoyl-CoA <=> Butanoyl-CoA + Acetyl-CoA. Acetyl-CoA + Butanoyl-CoA <=> CoA + 3-Oxohexanoyl-CoA (R01177, EC 2.3.1.16, 2.3.1.9). Catalysed by acetyl-CoA C-acetyltransferase: thl (SARLGA251_03160), SARLGA251_05110; acetyl-CoA acyltransferase: fadA.
  (S)-3-Hydroxybutanoyl-CoA <=> Acetoacetyl-CoA. (S)-3-Hydroxybutanoyl-CoA + NAD+ <=> Acetoacetyl-CoA + NADH + H+ (R01975, EC 1.1.1.35). Catalysed by 3-hydroxyacyl-CoA dehydrogenase: fadB.
  Acetoacetyl-CoA <=> Acetyl-CoA. 2 Acetyl-CoA <=> CoA + Acetoacetyl-CoA (R00238, EC 2.3.1.16, 2.3.1.9). Catalysed by acetyl-CoA C-acetyltransferase: thl, SARLGA251_05110; acetyl-CoA acyltransferase: fadA.
  Hexadecanoic acid => Palmitoyl-CoA. ATP + Hexadecanoic acid + CoA <=> AMP + Palmitoyl-CoA + Diphosphate (R01280, EC 6.2.1.3). Catalysed by long-chain-fatty-acid---CoA ligase: fadE (SARLGA251_01980), SARLGA251_05100.
  Hexadecanoyl-[acp] => 3-Oxostearoyl-[acp]. Hexadecanoyl-[acp] + Malonyl-[acyl-carrier protein] <=> 3-Oxostearoyl-[acp] + Acyl-carrier protein + CO2 (R07762, EC 2.3.1.179). Catalysed by 3-oxoacyl-[acyl-carrier-protein] synthase II: fabF.
  3-Oxostearoyl-[acp] => (3R)-3-Hydroxyoctadecanoyl-[acyl-carrier protein]. 3-Oxostearoyl-[acp] + NADPH + H+ <=> (3R)-3-Hydroxyoctadecanoyl-[acyl-carrier protein] + NADP+ (R07763, EC 1.1.1.100). Catalysed by 3-oxoacyl-[acyl-carrier protein] reductase: fabG, SARLGA251_11910.
  (3R)-3-Hydroxyoctadecanoyl-[acyl-carrier protein] => (2E)-Octadecenoyl-[acp]. (3R)-3-Hydroxyoctadecanoyl-[acyl-carrier protein] <=> (2E)-Octadecenoyl-[acp] + H2O (R07764, EC 2.3.1.-, 4.2.1.-). Catalysed by 3-hydroxyacyl-[acyl-carrier-protein] dehydratase: fabZ.
  (2E)-Octadecenoyl-[acp] => Octadecanoyl-[acyl-carrier protein]. (2E)-Octadecenoyl-[acp] + NADH + H+ <=> Octadecanoyl-[acyl-carrier protein] + NAD+ (R07765, EC 1.3.1.9). Catalysed by enoyl-[acyl-carrier protein] reductase I: fabI.

The pathway described above: Fatty acid metabolism - Staphylococcus aureus subsp. aureus LGA251 (MRSA)
KEGG pathway suf01212
Class: Pathway map

## Modules complete in this genome
  beta-Oxidation, acyl-CoA synthesis (M00086)
  Fatty acid biosynthesis, initiation (M00082)
  Fatty acid biosynthesis, elongation (M00083)
